Seed170187_1_SEED_model (streppneumo/isp): Pyruvate metabolism
Organism: an organism or community that the file does not name
6 reactions and 9 genes.
The model file names no subsystems; reactions are grouped by the subsystem or pathway that their identifiers have in BiGG, VMH, KEGG or MetaCyc, so a group may be only a fragment of its pathway.

- H2O + (R)-S-Lactoylglutathione => H+ + GSH + D-Lactate in the cytosol. S-(2-Hydroxyacyl)glutathione hydrolase (EC 3.1.2.6), encoded by 0000000.0.peg.1533.
- (R)-S-Lactoylglutathione <=> GSH + 2-Oxopropanal in the cytosol. (R)-S-Lactoylglutathione methylglyoxal-lyase (isomerizing) (EC 4.4.1.5), encoded by 0000000.0.peg.890.
- Formate + Acetyl-CoA <=> Pyruvate + CoA in the cytosol. Acetyl-CoA:formate C-acetyltransferase (EC 2.3.1.54), encoded by (0000000.0.peg.237 and 0000000.0.peg.231) or 0000000.0.peg.426 or 0000000.0.peg.1850.
- 2 H+ + Pyruvate + Phosphate + O2 => Acetylphosphate + CO2 + H2O2 in the cytosol. Pyruvate:oxygen 2-oxidoreductase (phosphorylating) (EC 1.2.3.3), encoded by 0000000.0.peg.678.
- L-Lactaldehyde + H2O + NAD <=> 2 H+ + L-Lactate + NADH in the cytosol. (S)-lactaldehyde:NAD+ oxidoreductase (EC 1.2.1.21), encoded by 0000000.0.peg.2018.
- 2 H+ + Oxaloacetate + Phosphate <=> H2O + CO2 + Phosphoenolpyruvate in the cytosol. Orthophosphate:oxaloacetate carboxyl-lyase (phosphorylating) (EC 4.1.1.31), encoded by 0000000.0.peg.988.

Genes: 0000000.0.peg.1533, 0000000.0.peg.237, 0000000.0.peg.231, 0000000.0.peg.426, 0000000.0.peg.1850, 0000000.0.peg.2018, 0000000.0.peg.890, 0000000.0.peg.678, 0000000.0.peg.988